iBova (maureencarey/paradigm): Reactions with no subsystem
Organism: an organism or community that the file does not name
17 reactions.

- Ceramide 1 Sphinganinen C240 + H+ + NADPH + O2 -> Ceramide 2 Phytosphingosinen C240 + H2O + NADP+ in the cytoplasm. Ceramide 1 hydroxylase  24C, no gene assigned.
- 4-Methyl-2-oxopentanoate + H+ + Lipoamide -> S-(3-Methylbutanoyl)-dihydrolipoamide + CO2 in the cytoplasm. 4-Methyl-2-oxopentanoate:lipoamide oxidoreductase(decarboxylating and acceptor-2-methylpropanoylating) (EC 1.2.4.4), no gene assigned.
- Flavodoxin (oxidized) - obsolete + H+ + NADPH -> Flavodoxin (reduced) - obsolete + NADP+ in the cytoplasm. Flavodoxin reductase (NADPH) (EC 1.19.1.1), no gene assigned.
- Ceramide 1 Sphinganinen C260 + H+ + NADPH + O2 -> Ceramide 2 Phytosphingosinen C260 + H2O + NADP+ in the cytoplasm. Ceramide 1 hydroxylase  26C, no gene assigned.
- 0.04 Phosphatidylglycerol (Saureus) -> 0.02 Cardiolipin (Saureus) + Glycerol in the cytoplasm. Cardiolipin Synthase (Saureus), no gene assigned.
- Fused thiol:disulfide interchange protein (oxidized) + Reduced thioredoxin -> Fused thiol:disulfide interchange protein (reduced) + Oxidized thioredoxin in the cytoplasm. DsbD reductase, no gene assigned.
- 0.1364 L-Alanine + 0.1349 L-Arginine + 0.6245 L-Asparagine + 0.2994 L-Aspartate + 60.01 ATP + 0.0674 L-Cysteine + 0.1353 L-Glutamine + 0.3505 L-Glutamate + 0.1827 Glycine + 0.1063 L-Histidine + 0.3566 L-Isoleucine + 0.3405 L-Leucine + 0.5124 L-Lysine + 0.1019 L-Methionine + 0.1823 L-Phenylalanine + 0.1085 L-Proline + 0.3055 L-Serine + 0.2045 L-Threonine + 0.02095 L-Tryptophan + 0.1379 L-Tyrosine + 0.203 L-Valine -> 59.81 ADP + biomass + 59.81 H+ + 59.806 Phosphate in the cytoplasm. generic_biomass, no gene assigned.
- 0.1364 L-Alanyl-tRNA(Ala) + 0.1349 L-Arginyl-tRNA(Arg) + 0.6245 L-Asparaginyl-tRNA(Asn) + 0.2994 L-Aspartyl-tRNA(Asp) + 0.0674 L-Cysteinyl-tRNA(Cys) + 0.1 N Formylmethionyl tRNA + 0.1353 L-Glutaminyl-tRNA(Gln) + 0.3505 L-Glutamyl-tRNA(Glu) + 0.1827 Glycyl-tRNA(Gly) + 0.1063 L-Histidyl-tRNA(His) + 0.3566 L-Isoleucyl-tRNA(Ile) + 0.3405 L-Leucyl-tRNA(Leu) + 0.5124 L-Lysine-tRNA (Lys) + 0.1019 L-Methionyl-tRNA (Met) + 0.1823 L-Phenylalanyl-tRNA(Phe) + 0.1085 L-Prolyl-tRNA(Pro) + 0.3055 L-Seryl-tRNA(Ser) + 0.2045 L-Threonyl-tRNA(Thr) + 0.02095 L-Tryptophanyl-tRNA(Trp) + 0.1379 L-Tyrosyl-tRNA(Tyr) + 0.203 L-Valyl-tRNA(Val) -> protein in the cytoplasm. protein aggregate reaction for biomass, no gene assigned.
- 1 2 Diacyl sn glycerol ditetradecanoyl n C140 -> diacyl - phosphatidylglycerol (total) in the cytoplasm. dgl_prod3, no gene assigned.
- diacyl - phosphatidylglycerol (total) -> lipid in the cytoplasm. lipid aggregate reaction for biomass, no gene assigned.
- 1 2 Diacyl sn glycerol dihexadec 9 enoyl n C161 -> diacyl - phosphatidylglycerol (total) in the cytoplasm. dgl_prod6, no gene assigned.
- 1 2 Diacyl sn glycerol dioctadecanoyl n C180 -> diacyl - phosphatidylglycerol (total) in the cytoplasm. dgl_prod7, no gene assigned.
- 1 2 Diacyl sn glycerol ditetradec 7 enoyl n C141 -> diacyl - phosphatidylglycerol (total) in the cytoplasm. dgl_prod4, no gene assigned.
- diacylglycerols (total) -> diacyl - phosphatidylglycerol (total) in the cytoplasm. dgl_prod1, no gene assigned.
- 1 2 Diacyl sn glycerol dihexadecanoyl n C160 -> diacyl - phosphatidylglycerol (total) in the cytoplasm. dgl_prod5, no gene assigned.
- 1 2 Diacyl sn glycerol didodecanoyl n C120 -> diacyl - phosphatidylglycerol (total) in the cytoplasm. dgl_prod2, no gene assigned.
- 1 2 Diacyl sn glycerol dioctadec 11 enoyl n C181 -> diacyl - phosphatidylglycerol (total) in the cytoplasm. dgl_prod8, no gene assigned.